Carbon metabolism - Candidatus Nitrosomarinus catalinensis
KEGG pathway nct01200
Organism: Candidatus Nitrosomarinus catalinensis (Prokaryotes > Archaea > Nitrososphaerota > Nitrosomarinus)
The steps and any description are KEGG's general ones. This genome's genes are matched to them by orthology.
Class: Pathway map

## Citrate cycle, first carbon oxidation, oxaloacetate => 2-oxoglutarate (module M00010, complete in this genome)
Step 1: Oxaloacetate + Acetyl-CoA <=> Citrate. Citrate + CoA <=> Acetyl-CoA + H2O + Oxaloacetate (R00351, EC 2.3.3.1, 2.3.3.5). Catalysed by citrate synthase: gltA (NMSP_0528).
Step 2: Citrate => Isocitrate. Citrate <=> cis-Aconitate + H2O (R01325, EC 4.2.1.3). Catalysed by aconitate hydratase: hacA_1 (NMSP_0283). Then: Isocitrate <=> cis-Aconitate + H2O (R01900, EC 4.2.1.3). Catalysed by aconitate hydratase: hacA_1. Alternatively: Citrate <=> Isocitrate (R01324, EC 4.2.1.3). Catalysed by aconitate hydratase: hacA_1.
Step 3: Isocitrate <=> 2-Oxoglutarate. Isocitrate + NAD+ <=> 2-Oxoglutarate + CO2 + NADH + H+ (R00709, EC 1.1.1.41). Catalysed by isocitrate dehydrogenase (NAD+): aksF (NMSP_0366).

## Reductive pentose phosphate cycle (Calvin cycle) (module M00165, partly present)
Step 1: CO2 + D-Ribulose 1,5-bisphosphate => 3-Phospho-D-glycerate. Reaction R00024. No gene is listed for this step.
Step 2: 3-Phospho-D-glycerate <=> 3-Phospho-D-glyceroyl phosphate. ATP + 3-Phospho-D-glycerate <=> ADP + 3-Phospho-D-glyceroyl phosphate (R01512, EC 2.7.2.3). Catalysed by phosphoglycerate kinase: pgk (NMSP_1175).
Step 3: 3-Phospho-D-glyceroyl phosphate <=> D-Glyceraldehyde 3-phosphate. D-Glyceraldehyde 3-phosphate + Orthophosphate + NAD+ <=> 3-Phospho-D-glyceroyl phosphate + NADH + H+ (R01061, EC 1.2.1.59). Catalysed by glyceraldehyde-3-phosphate dehydrogenase (NAD(P)+) (phosphorylating): gap (NMSP_0789). Alternatively: D-Glyceraldehyde 3-phosphate + Orthophosphate + NADP+ <=> 3-Phospho-D-glyceroyl phosphate + NADPH + H+ (R01063, EC 1.2.1.59). Catalysed by glyceraldehyde-3-phosphate dehydrogenase (NAD(P)+) (phosphorylating): gap.
Step 4: D-Glyceraldehyde 3-phosphate <=> Glycerone phosphate (R01015, EC 5.3.1.1). Catalysed by triosephosphate isomerase (TIM): tpiA (NMSP_0970).
Step 5: D-Glyceraldehyde 3-phosphate + Glycerone phosphate <=> D-Fructose 1,6-bisphosphate. D-Fructose 1,6-bisphosphate <=> Glycerone phosphate + D-Glyceraldehyde 3-phosphate (R01068, EC 4.1.2.13). Catalysed by fructose 1,6-bisphosphate aldolase/phosphatase: NMSP_0597; fructose-bisphosphate aldolase / 2-amino-3,7-dideoxy-D-threo-hept-6-ulosonate synthase: aroA'_2 (NMSP_1118).
Step 6: D-Fructose 1,6-bisphosphate => D-Fructose 6-phosphate. D-Fructose 1,6-bisphosphate + H2O <=> D-Fructose 6-phosphate + Orthophosphate (R00762, EC 3.1.3.11). Catalysed by fructose 1,6-bisphosphate aldolase/phosphatase: NMSP_0597.
Step 7: D-Fructose 6-phosphate + D-Glyceraldehyde 3-phosphate <=> D-Erythrose 4-phosphate + D-Xylulose 5-phosphate (R01067, EC 2.2.1.1). Catalysed by transketolase: NMSP_1409, NMSP_1410.
Step 8: D-Erythrose 4-phosphate + Glycerone phosphate => Sedoheptulose 1,7-bisphosphate. Reaction R01829. No gene is listed for this step.
Step 9: From the product of step 7: D-Erythrose 4-phosphate + D-Fructose 6-phosphate <=> Sedoheptulose 7-phosphate + D-Glyceraldehyde 3-phosphate. Sedoheptulose 7-phosphate + D-Glyceraldehyde 3-phosphate <=> D-Erythrose 4-phosphate + D-Fructose 6-phosphate (R08575, EC 2.2.1.2). Catalysed by transaldolase: tal (NMSP_1408).
Step 10: From the product of step 8: Sedoheptulose 1,7-bisphosphate => Sedoheptulose 7-phosphate. Reaction R01845. No gene is listed for this step.
Step 11: Sedoheptulose 7-phosphate + D-Glyceraldehyde 3-phosphate <=> D-Ribose 5-phosphate + D-Xylulose 5-phosphate (R01641, EC 2.2.1.1). Catalysed by transketolase: NMSP_1409, NMSP_1410.
Step 12: D-Ribose 5-phosphate <=> D-Ribulose 5-phosphate (R01056, EC 5.3.1.6). Catalysed by ribose 5-phosphate isomerase A: rpiA (NMSP_1496).
Step 13: From the product of step 11: D-Xylulose 5-phosphate <=> D-Ribulose 5-phosphate. Reaction R01529. No gene is listed for this step.
Step 14: D-Ribulose 5-phosphate => D-Ribulose 1,5-bisphosphate. Reaction R01523. No gene is listed for this step.

## Glycolysis (Embden-Meyerhof pathway), glucose => pyruvate (module M00001, partly present)
Step 1: alpha-D-Glucose => alpha-D-Glucose 6-phosphate. Reaction R01786 or R02189 or R09085. No gene is listed for this step.
Step 2: alpha-D-Glucose 6-phosphate <=> D-Fructose 6-phosphate (R13199, EC 5.3.1.9). Catalysed by glucose/mannose-6-phosphate isomerase: NMSP_0159.
Step 3: D-Fructose 6-phosphate => D-Fructose 1,6-bisphosphate. Reaction R00756 or R05805. No gene is listed for this step.
Step 4: D-Fructose 1,6-bisphosphate <=> Glycerone phosphate + D-Glyceraldehyde 3-phosphate. Reaction R01068 (NMSP_0597, aroA'_2), as in step 5 of module M00165.
Step 5: Glycerone phosphate <=> D-Glyceraldehyde 3-phosphate. Reaction R01015 (tpiA), as in step 4 of module M00165.
Step 6: D-Glyceraldehyde 3-phosphate <=> 3-Phospho-D-glyceroyl phosphate. Reaction R01061 (gap), as in step 3 of module M00165. Alternatively: Reaction R01063 (gap), as in step 3 of module M00165.
Step 7: 3-Phospho-D-glyceroyl phosphate <=> 3-Phospho-D-glycerate. Reaction R01512 (pgk), as in step 2 of module M00165.
Step 8: 3-Phospho-D-glycerate <=> 2-Phospho-D-glycerate. 2-Phospho-D-glycerate <=> 3-Phospho-D-glycerate (R01518, EC 5.4.2.11, 5.4.2.12). Catalysed by 2,3-bisphosphoglycerate-dependent phosphoglycerate mutase: NMSP_1527; 2,3-bisphosphoglycerate-independent phosphoglycerate mutase: apgM1 (NMSP_1136).
Step 9: 2-Phospho-D-glycerate <=> Phosphoenolpyruvate. 2-Phospho-D-glycerate <=> Phosphoenolpyruvate + H2O (R00658, EC 4.2.1.11). Catalysed by enolase 1/2/3: eno (NMSP_1391).
Step 10: Phosphoenolpyruvate => Pyruvate. Reaction R00200. No gene is listed for this step.

## Citrate cycle (TCA cycle, Krebs cycle) (module M00009, partly present)
Step 1: Acetyl-CoA + Oxaloacetate <=> Citrate. Reaction R00351 (gltA), as in step 1 of module M00010.
Step 2: Citrate => Isocitrate. Reaction R01325 (hacA_1), as in step 2 of module M00010. Then: Reaction R01900 (hacA_1), as in step 2 of module M00010. Alternatively: Reaction R01324 (hacA_1), as in step 2 of module M00010.
Step 3: Isocitrate <=> 2-Oxoglutarate. Reaction R00709 (aksF), as in step 3 of module M00010.
Step 4: 2-Oxoglutarate + Enzyme N6-(lipoyl)lysine => [Dihydrolipoyllysine-residue succinyltransferase] S-succinyldihydrolipoyllysine. Reaction R00621 then R03316 or R01700. No gene is listed for this step.
Step 5: [Dihydrolipoyllysine-residue succinyltransferase] S-succinyldihydrolipoyllysine => Succinyl-CoA + Enzyme N6-(dihydrolipoyl)lysine. Reaction R02570. No gene is listed for this step.
Step 6: Enzyme N6-(dihydrolipoyl)lysine => Enzyme N6-(lipoyl)lysine. Reaction R07618. No gene is listed for this step.
  Alternative to steps 4-5: 2-Oxoglutarate <=> Succinyl-CoA. 2 Reduced ferredoxin + Succinyl-CoA + CO2 + 2 H+ <=> 2 Oxidized ferredoxin + 2-Oxoglutarate + CoA (R01197, EC 1.2.7.11, 1.2.7.3). Catalysed by 2-oxoglutarate/2-oxoacid ferredoxin oxidoreductase subunit alpha: korA (NMSP_1312); 2-oxoglutarate/2-oxoacid ferredoxin oxidoreductase subunit beta: korB (NMSP_1311).
Step 7: Succinyl-CoA <=> Succinate. ATP + Succinate + CoA <=> ADP + Orthophosphate + Succinyl-CoA (R00405, EC 6.2.1.5). Catalysed by succinyl-CoA synthetase alpha subunit: sucD_1 (NMSP_0498); succinyl-CoA synthetase beta subunit: NMSP_0499.
Step 8: Succinate <=> Fumarate. Quinone + Succinate <=> Hydroquinone + Fumarate (R02164, EC 1.3.5.1). Catalysed by succinate dehydrogenase flavoprotein subunit: nadB (NMSP_1454); succinate dehydrogenase iron-sulfur subunit: NMSP_1451; succinate dehydrogenase membrane anchor subunit: NMSP_1452.
Step 9: Fumarate <=> (S)-Malate. Reaction R01082. No gene is listed for this step.
Step 10: (S)-Malate <=> Oxaloacetate. (S)-Malate + NAD+ <=> Oxaloacetate + NADH + H+ (R00342, EC 1.1.1.37). Catalysed by malate dehydrogenase: mdh (NMSP_1364).

## Serine biosynthesis, glycerate-3P => serine (module M00020, partly present)
Step 1: 3-Phospho-D-glycerate => 3-Phosphonooxypyruvate. 3-Phospho-D-glycerate + NAD+ <=> 3-Phosphonooxypyruvate + NADH + H+ (R01513, EC 1.1.1.95). Catalysed by D-3-phosphoglycerate dehydrogenase / 2-oxoglutarate reductase: gyaR_1 (NMSP_0421).
Step 2: 3-Phosphonooxypyruvate => O-Phospho-L-serine. Reaction R04173. No gene is listed for this step.
Step 3: O-Phospho-L-serine => L-Serine. O-Phospho-L-serine + H2O <=> L-Serine + Orthophosphate (R00582, EC 3.1.3.3). Catalysed by phosphoserine phosphatase: NMSP_1032.

## Propanoyl-CoA metabolism, propanoyl-CoA => succinyl-CoA (module M00741, partly present)
Step 1: Propanoyl-CoA => (S)-Methylmalonyl-CoA. Reaction R01859. No gene is listed for this step.
Step 2: (S)-Methylmalonyl-CoA => (R)-Methylmalonyl-CoA. (R)-Methylmalonyl-CoA <=> (S)-Methylmalonyl-CoA (R02765, EC 5.1.99.1). Catalysed by methylmalonyl-CoA/ethylmalonyl-CoA epimerase: NMSP_0675.
Step 3: (R)-Methylmalonyl-CoA <=> Succinyl-CoA (R00833, EC 5.4.99.2). Catalysed by methylmalonyl-CoA mutase, N-terminal domain: NMSP_0674; methylmalonyl-CoA mutase, C-terminal domain: NMSP_0668.

## Further reactions
  3-Hydroxypropionyl-CoA => Propenoyl-CoA. 3-Hydroxypropionyl-CoA <=> Propenoyl-CoA + H2O (R03045, EC 4.2.1.116). Catalysed by 3-hydroxypropionyl-coenzyme A dehydratase: NMSP_0386.
  4-Hydroxybutyryl-CoA <=> Crotonoyl-CoA. 4-Hydroxybutyryl-CoA <=> Crotonoyl-CoA + H2O (R10782, EC 4.2.1.120). Catalysed by 4-hydroxybutyryl-CoA dehydratase / vinylacetyl-CoA-Delta-isomerase: NMSP_1505.
  Crotonoyl-CoA <=> (S)-3-Hydroxybutanoyl-CoA. (S)-3-Hydroxybutanoyl-CoA <=> Crotonoyl-CoA + H2O (R03026, EC 4.2.1.17). Catalysed by enoyl-CoA hydratase / 3-hydroxyacyl-CoA dehydrogenase: NMSP_0604.
  (S)-3-Hydroxybutanoyl-CoA <=> Acetoacetyl-CoA. (S)-3-Hydroxybutanoyl-CoA + NAD+ <=> Acetoacetyl-CoA + NADH + H+ (R01975, EC 1.1.1.35). Catalysed by enoyl-CoA hydratase / 3-hydroxyacyl-CoA dehydrogenase: NMSP_0604.
  Acetoacetyl-CoA <=> Acetyl-CoA. 2 Acetyl-CoA <=> CoA + Acetoacetyl-CoA (R00238, EC 2.3.1.9). Catalysed by acetyl-CoA C-acetyltransferase: NMSP_0799, NMSP_1574.
  Acetyl-CoA <=> Pyruvate. 2 Reduced ferredoxin + Acetyl-CoA + CO2 + 2 H+ <=> 2 Oxidized ferredoxin + Pyruvate + CoA (R01196, EC 1.2.7.11). Catalysed by 2-oxoglutarate/2-oxoacid ferredoxin oxidoreductase subunit alpha: korA; 2-oxoglutarate/2-oxoacid ferredoxin oxidoreductase subunit beta: korB.
  (2S)-Ethylmalonyl-CoA <=> (2R)-Ethylmalonyl-CoA (R09979, EC 5.1.99.1). Catalysed by methylmalonyl-CoA/ethylmalonyl-CoA epimerase: NMSP_0675.
  Pyruvate => Phosphoenolpyruvate. ATP + Pyruvate + Orthophosphate <=> AMP + Phosphoenolpyruvate + Diphosphate (R00206, EC 2.7.9.1). Catalysed by pyruvate, orthophosphate dikinase: ppsA (NMSP_0971).
  Glycine => L-Serine. 5,10-Methylenetetrahydrofolate + Glycine + H2O <=> Tetrahydrofolate + L-Serine (R00945, EC 2.1.2.1). Catalysed by glycine hydroxymethyltransferase: glyA (NMSP_1709).
  D-Glycerate => 2-Phospho-D-glycerate. D-Glycerate + ATP <=> 2-Phospho-D-glycerate + ADP (R08572, EC 2.7.1.165). Catalysed by glycerate 2-kinase: gck (NMSP_0515).
  5-Methyl-5,6,7,8-tetrahydromethanopterin + Coenzyme M => 2-(Methylthio)ethanesulfonate. 5-Methyl-5,6,7,8-tetrahydromethanopterin + Coenzyme M + 2 Sodium cation(side 1) <=> 5,6,7,8-Tetrahydromethanopterin + 2-(Methylthio)ethanesulfonate + 2 Sodium cation(side 2) (R04347, EC 7.2.1.4). Catalysed by tetrahydromethanopterin S-methyltransferase subunit A: mtrA1 (NMSP_1666).
  Acetate => Acetyl-CoA. ATP + Acetate + CoA <=> AMP + Diphosphate + Acetyl-CoA (R00235, EC 6.2.1.1). Catalysed by acetyl-CoA synthetase: acsA_1 (NMSP_0839), acsA_2 (NMSP_0983).
  10-Formyltetrahydrofolate => 5,10-Methenyltetrahydrofolate. 5,10-Methenyltetrahydrofolate + H2O <=> 10-Formyltetrahydrofolate + H+ (R01655, EC 3.5.4.9). Catalysed by methylenetetrahydrofolate dehydrogenase (NADP+) / methenyltetrahydrofolate cyclohydrolase: folD (NMSP_0505).
  5,10-Methenyltetrahydrofolate => 5,10-Methylenetetrahydrofolate. 5,10-Methylenetetrahydrofolate + NADP+ <=> 5,10-Methenyltetrahydrofolate + NADPH (R01220, EC 1.5.1.5). Catalysed by methylenetetrahydrofolate dehydrogenase (NADP+) / methenyltetrahydrofolate cyclohydrolase: folD.
  Oxaloacetate => Phosphoenolpyruvate. ATP + Oxaloacetate <=> ADP + Phosphoenolpyruvate + CO2 (R00341, EC 4.1.1.49). Catalysed by phosphoenolpyruvate carboxykinase (ATP): NMSP_1333.
  O-Acetyl-L-serine + Hydrogen sulfide => L-Cysteine. O-Acetyl-L-serine + Hydrogen sulfide <=> L-Cysteine + Acetate (R00897, EC 2.5.1.47). Catalysed by cysteine synthase: NMSP_0242.
  Methane => Methanol. Methane + Hydroquinone + Oxygen <=> Methanol + Quinone + H2O (R09518, EC 1.14.18.3). Catalysed by methane monooxygenase subunit A: NMSP_0259; methane/ammonia monooxygenase subunit B: NMSP_0256; methane/ammonia monooxygenase subunit C: NMSP_0257.
  D-Ribose 5-phosphate <=> 5-Phospho-alpha-D-ribose 1-diphosphate. ATP + D-Ribose 5-phosphate <=> AMP + 5-Phospho-alpha-D-ribose 1-diphosphate (R01049, EC 2.7.6.1). Catalysed by ribose-phosphate pyrophosphokinase: prs (NMSP_1691).
  (Z)-But-2-ene-1,2,3-tricarboxylate <=> (2S,3R)-3-Hydroxybutane-1,2,3-tricarboxylate. (2S,3R)-3-Hydroxybutane-1,2,3-tricarboxylate <=> (Z)-But-2-ene-1,2,3-tricarboxylate + H2O (R04425, EC 4.2.1.99). Catalysed by aconitate hydratase A / 2-methylisocitrate dehydratase: hacA_1.
  alpha-D-Glucose 6-phosphate <=> beta-D-Fructose 6-phosphate (R02740, EC 5.3.1.9). Catalysed by glucose/mannose-6-phosphate isomerase: NMSP_0159.
  L-Serine => Ammonia + Pyruvate. L-Serine <=> Pyruvate + Ammonia (R00220, EC 4.3.1.19). Catalysed by threonine dehydratase: NMSP_0811.
  Links Coenzyme M + 5-Methyl-H4SPT and 2-(Methylthio)ethanesulfonate + Tetrahydrosarcinapterin. 5-Methyl-H4SPT + Coenzyme M + 2 Sodium cation(side 1) <=> Tetrahydrosarcinapterin + 2-(Methylthio)ethanesulfonate + 2 Sodium cation(side 2) (R12291, EC 7.2.1.4). Catalysed by tetrahydromethanopterin S-methyltransferase subunit A: mtrA1.

## Modules complete in this genome
  Citrate cycle, first carbon oxidation, oxaloacetate => 2-oxoglutarate (M00010)
  PRPP biosynthesis, ribose-5P => PRPP (M00005)
